# Biosynthesis of secondary metabolites - Methylovorus glucosotrophus (part 2 of 2)
KEGG pathway mei01110
Organism: Methylovorus glucosotrophus (Prokaryotes > Bacteria > Betaproteobacteria > Methylovorus)
Derived from the reference map by orthology, which does not show that the pathway is active here.

[Further reactions]
* L-Methionine <=> S-Adenosyl-L-methionine. Orthophosphate + Diphosphate + S-Adenosyl-L-methionine <=> ATP + L-Methionine + H2O (R00177, EC 2.5.1.6). Catalysed by S-adenosylmethionine synthetase: Msip34_0176.
* Acetyl-CoA + Oxaloacetate <=> Citrate. Citrate + CoA <=> Acetyl-CoA + H2O + Oxaloacetate (R00351, EC 2.3.3.1). Catalysed by citrate synthase: Msip34_0064.
* Citrate <=> cis-Aconitate. Citrate <=> cis-Aconitate + H2O (R01325, EC 4.2.1.3). Catalysed by aconitate hydratase 2 / 2-methylisocitrate dehydratase: Msip34_0996.
* cis-Aconitate <=> Isocitrate. Isocitrate <=> cis-Aconitate + H2O (R01900, EC 4.2.1.3). Catalysed by aconitate hydratase 2 / 2-methylisocitrate dehydratase: Msip34_0996.
* L-Arogenate <=> L-Phenylalanine. L-Arogenate <=> L-Phenylalanine + H2O + CO2 (R00691, EC 4.2.1.51). Catalysed by chorismate mutase / prephenate dehydratase: Msip34_1533.
* L-Glutamate + L-Cysteine => gamma-L-Glutamyl-L-cysteine. ATP + L-Glutamate + L-Cysteine <=> ADP + Orthophosphate + gamma-L-Glutamyl-L-cysteine (R00894, EC 6.3.2.2). Catalysed by glutamate---cysteine ligase: Msip34_2591.
* trans,trans-Farnesyl diphosphate <=> di-trans,poly-cis-Undecaprenyl diphosphate. trans,trans-Farnesyl diphosphate + 8 Isopentenyl diphosphate <=> di-trans,poly-cis-Undecaprenyl diphosphate + 8 Diphosphate (R06447, EC 2.5.1.31). Catalysed by undecaprenyl diphosphate synthase: Msip34_1407.
* trans,trans-Farnesyl diphosphate <=> all-trans-Octaprenyl diphosphate. trans,trans-Farnesyl diphosphate + 5 Isopentenyl diphosphate <=> all-trans-Octaprenyl diphosphate + 5 Diphosphate (R09248, EC 2.5.1.90). Catalysed by octaprenyl-diphosphate synthase: Msip34_0511.
* S-Farnesyl protein <=> Protein C-terminal S-farnesyl-L-cysteine. S-Farnesyl protein + H2O <=> Protein C-terminal S-farnesyl-L-cysteine + Peptide (R09845, EC 3.4.24.84). Catalysed by STE24 endopeptidase: Msip34_1439.
* Acyl-carrier protein + Malonyl-CoA <=> Malonyl-[acyl-carrier protein]. Malonyl-CoA + Acyl-carrier protein <=> CoA + Malonyl-[acyl-carrier protein] (R01626, EC 2.3.1.39). Catalysed by [acyl-carrier-protein] S-malonyltransferase: Msip34_1387.
* Acetyl-CoA <=> Malonyl-CoA. ATP + Acetyl-CoA + HCO3- <=> ADP + Orthophosphate + Malonyl-CoA (R00742, EC 6.4.1.2). Catalysed by acetyl-CoA carboxylase, biotin carboxylase subunit: Msip34_0023; acetyl-CoA carboxylase carboxyl transferase subunit alpha: Msip34_1748; acetyl-CoA carboxylase carboxyl transferase subunit beta: Msip34_1544; acetyl-CoA carboxylase biotin carboxyl carrier protein: Msip34_0024.
* Acetate <=> Acetyl-CoA. ATP + Acetate + CoA <=> AMP + Diphosphate + Acetyl-CoA (R00235, EC 6.2.1.1). Catalysed by acetyl-CoA synthetase: Msip34_1577.
* Acetaldehyde <=> Acetate. Acetaldehyde + NADP+ + H2O <=> Acetate + NADPH + H+ (R00711, EC 1.2.1.-). Catalysed by aldehyde dehydrogenase: Msip34_1176.
* Malonyl-CoA <=> Dodecanoyl-[acyl-carrier protein]. Malonyl-CoA + Acetyl-CoA <=> Dodecanoyl-[acyl-carrier protein] (R11671). Catalysed by 3-oxoacyl-[acyl-carrier protein] reductase: Msip34_1386, Msip34_1415, Msip34_2478; enoyl-[acyl-carrier protein] reductase I: Msip34_1456; [acyl-carrier-protein] S-malonyltransferase: Msip34_1387.
* L-Aspartate <=> Oxaloacetate. L-Aspartate + 2-Oxoglutarate <=> Oxaloacetate + L-Glutamate (R00355, EC 2.6.1.1). Catalysed by aspartate aminotransferase: Msip34_1261.
* Phosphoenolpyruvate + Glycerone <=> Pyruvate + Glycerone phosphate (R01012, EC 2.7.1.121). Catalysed by phosphoenolpyruvate---glycerone phosphotransferase subunit DhaK: Msip34_1139.
* Pyruvate <=> Phosphoenolpyruvate. ATP + Pyruvate + H2O <=> AMP + Phosphoenolpyruvate + Orthophosphate (R00199, EC 2.7.9.2). Catalysed by pyruvate, water dikinase: Msip34_2218.
* Pyruvate <=> Phosphoenolpyruvate. ATP + Pyruvate <=> ADP + Phosphoenolpyruvate (R00200, EC 2.7.1.40). Catalysed by pyruvate kinase: Msip34_0486.
* Pyruvate <=> Acetyl-CoA. Pyruvate + CoA + NAD+ <=> Acetyl-CoA + CO2 + NADH + H+ (R00209, EC 1.2.1.104). Catalysed by pyruvate dehydrogenase E1 component: Msip34_0659; dihydrolipoyl dehydrogenase: Msip34_0657; pyruvate dehydrogenase E2 component (dihydrolipoyllysine-residue acetyltransferase): Msip34_0658.
* L-Tyrosine <=> 3-(4-Hydroxyphenyl)pyruvate. L-Tyrosine + 2-Oxoglutarate <=> 3-(4-Hydroxyphenyl)pyruvate + L-Glutamate (R00734, EC 2.6.1.1, 2.6.1.9). Catalysed by aspartate aminotransferase: Msip34_1261; histidinol-phosphate aminotransferase: Msip34_0267, Msip34_1531.
* Dimethylallyl diphosphate <=> tRNA containing 6-isopentenyladenosine. Dimethylallyl diphosphate + tRNA adenine <=> Diphosphate + tRNA containing 6-isopentenyladenosine (R01122, EC 2.5.1.75). Catalysed by tRNA dimethylallyltransferase: Msip34_1290.
* Dimethylallyl diphosphate <=> 1-Hydroxy-2-methyl-2-butenyl 4-diphosphate. Dimethylallyl diphosphate + 2 Oxidized ferredoxin + H2O <=> 1-Hydroxy-2-methyl-2-butenyl 4-diphosphate + 2 Reduced ferredoxin + 2 H+ (R08210, EC 1.17.7.4). Catalysed by 4-hydroxy-3-methylbut-2-en-1-yl diphosphate reductase: Msip34_2604.
* Menaquinone <=> Menaquinol. Menaquinone + H+ + NADH <=> Menaquinol + NAD+ (R02964, EC 1.6.5.2). Catalysed by NAD(P)H dehydrogenase (quinone): Msip34_0979, Msip34_0990; NAD(P)H dehydrogenase (quinone): Msip34_0543, Msip34_2681.
* Phylloquinol <=> Phylloquinone. Phylloquinone + NADH + H+ <=> Phylloquinol + NAD+ (R03816, EC 1.6.5.2). Catalysed by NAD(P)H dehydrogenase (quinone): Msip34_0979, Msip34_0990; NAD(P)H dehydrogenase (quinone): Msip34_0543, Msip34_2681.
* L-Valine <=> 3-Methyl-2-oxobutanoic acid. L-Valine + Pyruvate <=> 3-Methyl-2-oxobutanoic acid + L-Alanine (R01215, EC 2.6.1.66). Catalysed by alanine-synthesizing transaminase: Msip34_0874.
* 2-Oxoglutarate <=> Succinyl-CoA. 2-Oxoglutarate + CoA + NAD+ <=> Succinyl-CoA + CO2 + NADH + H+ (R08549, EC 1.2.1.105). Catalysed by dihydrolipoyl dehydrogenase: Msip34_0657.
* L-Glutamate <=> 2-Oxoglutarate. 2 L-Glutamate + NADP+ <=> L-Glutamine + 2-Oxoglutarate + NADPH + H+ (R00114, EC 1.4.1.13). Catalysed by glutamate synthase (NADPH) large chain: Msip34_2803; glutamate synthase (NADPH) small chain: Msip34_2804.
* L-Glutamate <=> L-Glutamyl 5-phosphate. ATP + L-Glutamate <=> ADP + L-Glutamyl 5-phosphate (R00239, EC 2.7.2.11). Catalysed by glutamate 5-kinase: Msip34_0515.
* L-Glutamate <=> N-Acetyl-L-glutamate. Acetyl-CoA + L-Glutamate <=> CoA + N-Acetyl-L-glutamate (R00259, EC 2.3.1.1). Catalysed by glutamate N-acetyltransferase / amino-acid N-acetyltransferase: Msip34_0502; amino-acid N-acetyltransferase: Msip34_0478.
* N-Acetyl-L-glutamate <=> N-Acetyl-L-glutamate 5-phosphate. ATP + N-Acetyl-L-glutamate <=> ADP + N-Acetyl-L-glutamate 5-phosphate (R02649, EC 2.7.2.8). Catalysed by acetylglutamate kinase: Msip34_0475.
* Links L-2,4-Diaminobutanoate and 1,3-Diaminopropane. L-2,4-Diaminobutanoate <=> 1,3-Diaminopropane + CO2 (R07650, EC 4.1.1.86). Catalysed by L-2,4-diaminobutyrate decarboxylase: Msip34_0689.
* Uroporphyrinogen I <=> Coproporphyrinogen I. Uroporphyrinogen I <=> Coproporphyrinogen I + 4 CO2 (R04972, EC 4.1.1.37). Catalysed by uroporphyrinogen decarboxylase: Msip34_2805.
* Heme <=> Heme O. Heme + H2O + trans,trans-Farnesyl diphosphate <=> Heme O + Diphosphate (R07411, EC 2.5.1.141). Catalysed by heme o synthase: Msip34_1207.
* Heme O <=> Heme A. Heme O + H2O + 2 Acceptor <=> Heme A + 2 Reduced acceptor (R07412, EC 1.17.99.9). Catalysed by heme a synthase: Msip34_1208.
* Heme <=> Biliverdin-IX-delta. Heme + 3 Reduced acceptor + 3 Oxygen <=> Biliverdin-IX-delta + CO + Fe2+ + 3 Acceptor + 3 H2O (R11816, EC 1.14.99.58). Catalysed by heme oxygenase (biliverdin-IX-beta and delta-forming): Msip34_0989.
* 3-Phospho-D-glycerate <=> 3-Phospho-D-glyceroyl phosphate. ATP + 3-Phospho-D-glycerate <=> ADP + 3-Phospho-D-glyceroyl phosphate (R01512, EC 2.7.2.3). Catalysed by phosphoglycerate kinase: Msip34_0485.
* L-Serine <=> Pyruvate. L-Serine <=> Pyruvate + Ammonia (R00220, EC 4.3.1.19). Catalysed by threonine dehydratase: Msip34_0163.
* L-Serine <=> O-Phospho-L-serine. O-Phospho-L-serine + H2O <=> L-Serine + Orthophosphate (R00582, EC 3.1.3.3). Catalysed by phosphoserine phosphatase: Msip34_0904.
* O-Phospho-L-serine <=> 3-Phosphonooxypyruvate. O-Phospho-L-serine + 2-Oxoglutarate <=> 3-Phosphonooxypyruvate + L-Glutamate (R04173, EC 2.6.1.52). Catalysed by phosphoserine aminotransferase: Msip34_1534.
* L-Cystathionine <=> L-Homocysteine. L-Cystathionine + H2O <=> L-Homocysteine + Ammonia + Pyruvate (R01286, EC 4.4.1.13). Catalysed by cysteine-S-conjugate beta-lyase: Msip34_1430.
* L-Homocysteine <=> L-Methionine. 5-Methyltetrahydrofolate + L-Homocysteine <=> Tetrahydrofolate + L-Methionine (R00946, EC 2.1.1.13). Catalysed by 5-methyltetrahydrofolate--homocysteine methyltransferase: Msip34_2584.
* 2-(2'-Methylthio)ethylmalic acid <=> 3-(2'-Methylthio)ethylmalic acid (R08620, EC 4.2.1.170). Catalysed by 3-isopropylmalate/(R)-2-methylmalate dehydratase large subunit: Msip34_1554.
* 2-Oxo-5-methylthiopentanoic acid <=> Homomethionine. 2-Oxo-5-methylthiopentanoic acid + L-Amino acid <=> Homomethionine + 2-Oxo acid (R08622, EC 2.6.1.-). Catalysed by branched-chain amino acid aminotransferase: Msip34_2144.
* L-Homocysteine <=> L-Methionine. 5-Methyltetrahydropteroyltri-L-glutamate + L-Homocysteine <=> Tetrahydropteroyltri-L-glutamate + L-Methionine (R04405, EC 2.1.1.14). Catalysed by 5-methyltetrahydropteroyltriglutamate--homocysteine methyltransferase: Msip34_1085.
* 2-Phospho-D-glycerate <=> Phosphoenolpyruvate. 2-Phospho-D-glycerate <=> Phosphoenolpyruvate + H2O (R00658, EC 4.2.1.11). Catalysed by enolase 1/2/3: Msip34_0859.
* 2-Phospho-D-glycerate <=> 3-Phospho-D-glycerate (R01518, EC 5.4.2.12). Catalysed by 2,3-bisphosphoglycerate-independent phosphoglycerate mutase: Msip34_0551.
* Ammonia <=> L-Glutamine. L-Glutamine + H2O <=> L-Glutamate + Ammonia (R00256, EC 6.3.5.5). Catalysed by carbamoyl-phosphate synthase large subunit: Msip34_1878; carbamoyl-phosphate synthase small subunit: Msip34_1879.
* L-Proline <=> (S)-1-Pyrroline-5-carboxylate. L-Proline + NAD+ <=> (S)-1-Pyrroline-5-carboxylate + NADH + H+ (R01248, EC 1.5.1.2). Catalysed by pyrroline-5-carboxylate reductase: Msip34_0621.
* L-Proline <=> (S)-1-Pyrroline-5-carboxylate. L-Proline + NADP+ <=> (S)-1-Pyrroline-5-carboxylate + NADPH + H+ (R01251, EC 1.5.1.2). Catalysed by pyrroline-5-carboxylate reductase: Msip34_0621.
* CDP-diacylglycerol <=> Phosphatidylserine. CDP-diacylglycerol + L-Serine <=> CMP + Phosphatidylserine (R01800, EC 2.7.8.8). Catalysed by CDP-diacylglycerol---serine O-phosphatidyltransferase: Msip34_2230.
* Phosphatidylserine <=> Phosphatidylethanolamine. Phosphatidylserine <=> Phosphatidylethanolamine + CO2 (R02055, EC 4.1.1.65). Catalysed by phosphatidylserine decarboxylase: Msip34_0606.
* Phosphatidylethanolamine <=> Phosphatidate. Phosphatidylethanolamine + H2O <=> Ethanolamine + Phosphatidate (R02051, EC 3.1.4.4). Catalysed by phospholipase D1/2: Msip34_1328.
* Phosphatidate <=> CDP-diacylglycerol. CTP + Phosphatidate <=> Diphosphate + CDP-diacylglycerol (R01799, EC 2.7.7.41). Catalysed by phosphatidate cytidylyltransferase: Msip34_1406.
* Phosphatidylcholine <=> Phosphatidate. Phosphatidylcholine + H2O <=> Phosphatidate + Choline (R01310, EC 3.1.4.4). Catalysed by phospholipase D1/2: Msip34_1328.
* Phosphatidate <=> 1-Acyl-sn-glycerol 3-phosphate. Phosphatidate + CoA <=> 1-Acyl-sn-glycerol 3-phosphate + Acyl-CoA (R02241, EC 2.3.1.51). Catalysed by 1-acyl-sn-glycerol-3-phosphate acyltransferase: Msip34_2129, Msip34_2271.
* 1,2-Diacyl-sn-glycerol <=> Phosphatidate. ATP + 1,2-Diacyl-sn-glycerol <=> ADP + Phosphatidate (R02240, EC 2.7.1.107). Catalysed by diacylglycerol kinase (ATP): Msip34_1866.
* Phosphatidylcholine <=> (9Z,12Z,15Z)-Octadecatrienoic acid. Phosphatidylcholine + H2O <=> 1-Acyl-sn-glycero-3-phosphocholine + (9Z,12Z,15Z)-Octadecatrienoic acid (R07859, EC 3.1.1.4). Catalysed by phospholipase A1/A2: Msip34_1312.
* Phosphatidylcholine <=> (9Z,12Z,15Z)-Octadecatrienoic acid. Phosphatidylcholine + H2O <=> 2-Acyl-sn-glycero-3-phosphocholine + (9Z,12Z,15Z)-Octadecatrienoic acid (R07860, EC 3.1.1.32). Catalysed by phospholipase A1/A2: Msip34_1312; cGAMP-activated phospholipase: Msip34_2637.
* ADP <=> ATP. ATP + NDP <=> ADP + Nucleoside triphosphate (R00331, EC 2.7.4.6). Catalysed by nucleoside-diphosphate kinase: Msip34_1720.
* L-Glutamate 5-semialdehyde <=> L-Glutamyl 5-phosphate. L-Glutamate 5-semialdehyde + Orthophosphate + NADP+ <=> L-Glutamyl 5-phosphate + NADPH + H+ (R03313, EC 1.2.1.41). Catalysed by glutamate-5-semialdehyde dehydrogenase: Msip34_0571.
* N-Acetyl-L-glutamate 5-semialdehyde <=> N-Acetyl-L-glutamate 5-phosphate. N-Acetyl-L-glutamate 5-semialdehyde + Orthophosphate + NADP+ <=> N-Acetyl-L-glutamate 5-phosphate + NADPH + H+ (R03443, EC 1.2.1.38). Catalysed by N-acetyl-gamma-glutamyl-phosphate reductase: Msip34_0060.
* S-Adenosylmethioninamine + Putrescine <=> Spermidine. S-Adenosylmethioninamine + Putrescine <=> 5'-Methylthioadenosine + Spermidine (R01920, EC 2.5.1.16). Catalysed by spermidine synthase: Msip34_0893.
* sn-Glycerol 3-phosphate <=> Glycerone phosphate. sn-Glycerol 3-phosphate + NAD+ <=> Glycerone phosphate + NADH + H+ (R00842, EC 1.1.1.94). Catalysed by glycerol-3-phosphate dehydrogenase (NAD(P)+): Msip34_0556.
* sn-Glycerol 3-phosphate <=> Glycerone phosphate. sn-Glycerol 3-phosphate + NADP+ <=> Glycerone phosphate + NADPH + H+ (R00844, EC 1.1.1.94). Catalysed by glycerol-3-phosphate dehydrogenase (NAD(P)+): Msip34_0556.
* sn-Glycerol 3-phosphate <=> 1-Acyl-sn-glycerol 3-phosphate. Acyl phosphate + sn-Glycerol 3-phosphate <=> 1-Acyl-sn-glycerol 3-phosphate + Orthophosphate (R12241, EC 2.3.1.275). Catalysed by acyl phosphate:glycerol-3-phosphate acyltransferase: Msip34_2385.
* D-Ribulose 5-phosphate <=> D-Xylulose 5-phosphate (R01529, EC 5.1.3.1). Catalysed by ribulose-phosphate 3-epimerase: Msip34_2516.
* 2-Polyprenyl-6-methoxyphenol <=> 2-Polyprenyl-6-methoxy-1,4-benzoquinone. 2-Polyprenyl-6-methoxyphenol + Oxygen <=> 2-Polyprenyl-6-methoxy-1,4-benzoquinone + H2O (R08773, EC 1.14.13.-). Catalysed by 2-octaprenyl-6-methoxyphenol hydroxylase: Msip34_0583.
* 2-Polyprenyl-6-methoxy-1,4-benzoquinone <=> 2-Polyprenyl-3-methyl-6-methoxy-1,4-benzoquinone. 2-Polyprenyl-6-methoxy-1,4-benzoquinone + S-Adenosyl-L-methionine <=> 2-Polyprenyl-3-methyl-6-methoxy-1,4-benzoquinone + S-Adenosyl-L-homocysteine (R08774). Catalysed by demethylmenaquinone methyltransferase / 2-methoxy-6-polyprenyl-1,4-benzoquinol methylase: Msip34_1998.
* 2-Polyprenyl-3-methyl-6-methoxy-1,4-benzoquinone <=> 2-Polyprenyl-3-methyl-5-hydroxy-6-methoxy-1,4-benzoquinone. 2-Polyprenyl-3-methyl-6-methoxy-1,4-benzoquinone + Reduced acceptor + Oxygen <=> 2-Polyprenyl-3-methyl-5-hydroxy-6-methoxy-1,4-benzoquinone + Acceptor + H2O (R08775, EC 1.14.13.-). Catalysed by 3-demethoxyubiquinol 3-hydroxylase: Msip34_0438.
* D-Fructose 1,6-bisphosphate <=> Glycerone phosphate + D-Glyceraldehyde 3-phosphate (R01068, EC 4.1.2.13). Catalysed by fructose-bisphosphate aldolase, class II: Msip34_0487.
* D-Glyceraldehyde 3-phosphate <=> Glycerone phosphate (R01015, EC 5.3.1.1). Catalysed by triosephosphate isomerase (TIM): Msip34_0669.
* D-Glyceraldehyde 3-phosphate <=> 3-Phospho-D-glyceroyl phosphate. D-Glyceraldehyde 3-phosphate + Orthophosphate + NAD+ <=> 3-Phospho-D-glyceroyl phosphate + NADH + H+ (R01061, EC 1.2.1.12). Catalysed by glyceraldehyde 3-phosphate dehydrogenase (phosphorylating): Msip34_0484, Msip34_0636.
* D-Glyceraldehyde 3-phosphate + D-Fructose 6-phosphate <=> D-Erythrose 4-phosphate + D-Xylulose 5-phosphate. D-Fructose 6-phosphate + D-Glyceraldehyde 3-phosphate <=> D-Erythrose 4-phosphate + D-Xylulose 5-phosphate (R01067, EC 2.2.1.1). Catalysed by transketolase: Msip34_0483.
* D-Glyceraldehyde 3-phosphate + Sedoheptulose 7-phosphate <=> D-Xylulose 5-phosphate + D-Ribose 5-phosphate. Sedoheptulose 7-phosphate + D-Glyceraldehyde 3-phosphate <=> D-Ribose 5-phosphate + D-Xylulose 5-phosphate (R01641, EC 2.2.1.1). Catalysed by transketolase: Msip34_0483.
* D-Ribose 5-phosphate <=> 5-Phospho-alpha-D-ribose 1-diphosphate. ATP + D-Ribose 5-phosphate <=> AMP + 5-Phospho-alpha-D-ribose 1-diphosphate (R01049, EC 2.7.6.1). Catalysed by ribose-phosphate pyrophosphokinase: Msip34_2011.
* D-Ribose 5-phosphate <=> D-Ribulose 5-phosphate (R01056, EC 5.3.1.6). Catalysed by ribose 5-phosphate isomerase A: Msip34_0164, Msip34_1138.
* D-Glyceraldehyde 3-phosphate + Sedoheptulose 7-phosphate <=> D-Erythrose 4-phosphate + D-Fructose 6-phosphate. Sedoheptulose 7-phosphate + D-Glyceraldehyde 3-phosphate <=> D-Erythrose 4-phosphate + D-Fructose 6-phosphate (R08575, EC 2.2.1.2). Catalysed by transaldolase: Msip34_1499.
* 2-Oxoadipate <=> Glutaryl-CoA. 2-Oxoadipate + CoA + NAD+ <=> Glutaryl-CoA + CO2 + NADH + H+ (R01933, EC 1.2.1.-). Catalysed by dihydrolipoyl dehydrogenase: Msip34_0657.
* Indole <=> L-Tryptophan. L-Serine + Indole <=> L-Tryptophan + H2O (R00674, EC 4.2.1.20). Catalysed by tryptophan synthase alpha chain: Msip34_1545; tryptophan synthase beta chain: Msip34_1546.
* Urea <=> Urea-1-carboxylate. ATP + Urea + HCO3- <=> ADP + Orthophosphate + Urea-1-carboxylate (R00774, EC 6.3.4.6). Catalysed by urea/guanidine carboxylase: Msip34_0953.
* L-Arginine <=> Agmatine. L-Arginine <=> Agmatine + CO2 (R00566, EC 4.1.1.19). Catalysed by arginine decarboxylase: Msip34_0887.
* Prephenate <=> 3-(4-Hydroxyphenyl)pyruvate. Prephenate + NAD+ <=> 3-(4-Hydroxyphenyl)pyruvate + CO2 + NADH + H+ (R01728, EC 1.3.1.12). Catalysed by prephenate dehydrogenase: Msip34_1108.
* Isocitrate <=> Oxalosuccinate. Isocitrate + NADP+ <=> Oxalosuccinate + NADPH + H+ (R01899, EC 1.1.1.42). Catalysed by isocitrate dehydrogenase: Msip34_0589.
* Oxalosuccinate <=> 2-Oxoglutarate. Oxalosuccinate <=> 2-Oxoglutarate + CO2 (R00268, EC 1.1.1.42). Catalysed by isocitrate dehydrogenase: Msip34_0589.
* (S)-Malate <=> Oxaloacetate. (S)-Malate + Quinone <=> Oxaloacetate + Hydroquinone (R00361, EC 1.1.5.4). Catalysed by malate dehydrogenase (quinone): Msip34_0010.
* (S)-Malate <=> Fumarate. (S)-Malate <=> Fumarate + H2O (R01082, EC 4.2.1.2). Catalysed by fumarate hydratase, class I: Msip34_0831.
* D-Glucose 1-phosphate <=> alpha-D-Glucose 6-phosphate (R00959, EC 5.4.2.2). Catalysed by phosphoglucomutase: Msip34_0822; phosphomannomutase / phosphoglucomutase: Msip34_0827.
* alpha-D-Glucose 6-phosphate <=> beta-D-Glucose 6-phosphate (R02739, EC 5.1.3.15, 5.3.1.9). Catalysed by glucose-6-phosphate 1-epimerase: Msip34_0373; glucose-6-phosphate isomerase: Msip34_1269.
* beta-D-Glucose 6-phosphate <=> D-Glucono-1,5-lactone 6-phosphate. beta-D-Glucose 6-phosphate + NADP+ <=> D-Glucono-1,5-lactone 6-phosphate + NADPH + H+ (R02736, EC 1.1.1.363, 1.1.1.49). Catalysed by glucose-6-phosphate 1-dehydrogenase: Msip34_1093.
* D-Glucono-1,5-lactone 6-phosphate <=> 6-Phospho-D-gluconate. D-Glucono-1,5-lactone 6-phosphate + H2O <=> 6-Phospho-D-gluconate (R02035, EC 3.1.1.31). Catalysed by 6-phosphogluconolactonase: Msip34_1095.
* 6-Phospho-D-gluconate <=> D-Ribulose 5-phosphate. 6-Phospho-D-gluconate + NADP+ <=> D-Ribulose 5-phosphate + CO2 + NADPH + H+ (R01528, EC 1.1.1.44). Catalysed by 6-phosphogluconate dehydrogenase: Msip34_1094.
* 6-Phospho-D-gluconate <=> D-Ribulose 5-phosphate. 6-Phospho-D-gluconate + NAD+ <=> D-Ribulose 5-phosphate + CO2 + NADH + H+ (R10221, EC 1.1.1.343). Catalysed by 6-phosphogluconate dehydrogenase: Msip34_1094.
* beta-D-Glucose 6-phosphate <=> D-Glucono-1,5-lactone 6-phosphate. beta-D-Glucose 6-phosphate + NAD+ <=> D-Glucono-1,5-lactone 6-phosphate + NADH + H+ (R10907, EC 1.1.1.363). Catalysed by glucose-6-phosphate 1-dehydrogenase: Msip34_1093.
* alpha-D-Glucose 6-phosphate <=> beta-D-Fructose 6-phosphate (R02740, EC 5.3.1.9). Catalysed by glucose-6-phosphate isomerase: Msip34_1269.
* alpha-D-Glucose 6-phosphate <=> D-Fructose 6-phosphate (R13199, EC 5.3.1.9). Catalysed by glucose-6-phosphate isomerase: Msip34_1269.
* D-Glucose 1-phosphate <=> D-Glucose 6-phosphate (R08639, EC 5.4.2.2). Catalysed by phosphoglucomutase: Msip34_0822; phosphomannomutase / phosphoglucomutase: Msip34_0827.
* D-Glucose 6-phosphate <=> D-Glucose. ATP + D-Glucose <=> ADP + D-Glucose 6-phosphate (R00299, EC 2.7.1.2). Catalysed by glucokinase: Msip34_1274.
* D-Glucono-1,5-lactone <=> D-Gluconic acid. D-Glucono-1,5-lactone + H2O <=> D-Gluconic acid (R01519, EC 3.1.1.17). Catalysed by gluconolactonase: Msip34_0903.
* D-Glucose 6-phosphate <=> D-Fructose 6-phosphate (R00771, EC 5.3.1.9). Catalysed by glucose-6-phosphate isomerase: Msip34_1269.
* 1D-myo-Inositol 3-phosphate <=> myo-Inositol. 1D-myo-Inositol 3-phosphate + H2O <=> myo-Inositol + Orthophosphate (R01187, EC 3.1.3.25). Catalysed by myo-inositol-1(or 4)-monophosphatase: Msip34_1843.
* Starch <=> D-Glucose 1-phosphate. Starch + Orthophosphate <=> Amylose + D-Glucose 1-phosphate (R02111, EC 2.4.1.1). Catalysed by glycogen phosphorylase: Msip34_1758; 4-alpha-glucanotransferase: Msip34_1273.
* Starch <=> Maltose + Dextrin. Starch <=> Dextrin + Maltose (R02112, EC 3.2.1.1). Catalysed by maltose alpha-D-glucosyltransferase / alpha-amylase: Msip34_2564.
* Maltodextrin <=> Maltose. Maltodextrin + H2O <=> Maltose (R11262, EC 3.2.1.1). Catalysed by maltose alpha-D-glucosyltransferase / alpha-amylase: Msip34_2564.
* L-Homoserine <=> O-Succinyl-L-homoserine. Succinyl-CoA + L-Homoserine <=> CoA + O-Succinyl-L-homoserine (R01777, EC 2.3.1.46). Catalysed by homoserine O-acetyltransferase/O-succinyltransferase: Msip34_2523.
* Succinate <=> Succinyl-CoA. ATP + Succinate + CoA <=> ADP + Orthophosphate + Succinyl-CoA (R00405, EC 6.2.1.5). Catalysed by succinyl-CoA synthetase alpha subunit: Msip34_0906; succinyl-CoA synthetase beta subunit: Msip34_0905.
* L-Threonine <=> 2-Oxobutanoate. L-Threonine <=> 2-Oxobutanoate + Ammonia (R00996, EC 4.3.1.19). Catalysed by threonine dehydratase: Msip34_0163.
* Fe-coproporphyrin III <=> Coproporphyrin III. Fe-coproporphyrin III + 2 H+ <=> Coproporphyrin III + Fe2+ (R11329, EC 4.99.1.9). Catalysed by protoporphyrin/coproporphyrin ferrochelatase: Msip34_1887.
* Aminofructose 6-phosphate <=> Iminoerythrose 4-phosphate. Aminofructose 6-phosphate + D-Ribose 5-phosphate <=> Iminoerythrose 4-phosphate + Sedoheptulose 7-phosphate (R06590, EC 2.2.1.1). Catalysed by transketolase: Msip34_0483.
* AMP <=> ADP. ATP + AMP <=> 2 ADP (R00127, EC 2.7.4.3). Catalysed by adenylate kinase: Msip34_0575.
* IMP <=> 1-(5'-Phosphoribosyl)-5-formamido-4-imidazolecarboxamide. IMP + H2O <=> 1-(5'-Phosphoribosyl)-5-formamido-4-imidazolecarboxamide (R01127, EC 3.5.4.10). Catalysed by phosphoribosylaminoimidazolecarboxamide formyltransferase / IMP cyclohydrolase: Msip34_0381.
* IMP <=> Xanthosine 5'-phosphate. IMP + NAD+ + H2O <=> Xanthosine 5'-phosphate + NADH + H+ (R01130, EC 1.1.1.205). Catalysed by IMP dehydrogenase: Msip34_1227.
* Xanthosine 5'-phosphate <=> Xanthine. Xanthosine 5'-phosphate + Diphosphate <=> Xanthine + 5-Phospho-alpha-D-ribose 1-diphosphate (R02142, EC 2.4.2.8). Catalysed by hypoxanthine phosphoribosyltransferase: Msip34_1723.
* Xanthosine 5'-phosphate <=> Xanthosine. Xanthosine 5'-phosphate + H2O <=> Xanthosine + Orthophosphate (R02719, EC 3.1.3.5). Catalysed by 5'/3'-nucleotidase: Msip34_0987.
* Xanthosine <=> Xanthine. Xanthosine + Orthophosphate <=> Xanthine + alpha-D-Ribose 1-phosphate (R02297, EC 2.4.2.1). Catalysed by purine/pyrimidine-nucleoside phosphorylase: Msip34_1557.
* Sulfate <=> Adenylyl sulfate. ATP + Sulfate <=> Diphosphate + Adenylyl sulfate (R00529, EC 2.7.7.4). Catalysed by sulfate adenylyltransferase subunit 1: Msip34_1521; sulfate adenylyltransferase subunit 2: Msip34_1520.
* Ethanol <=> Acetaldehyde. Ethanol + NADP+ <=> Acetaldehyde + NADPH + H+ (R00746, EC 1.1.1.2). Catalysed by alcohol dehydrogenase (NADP+): Msip34_0526.
* 5-Phosphoribosylamine <=> 5-Phospho-alpha-D-ribose 1-diphosphate. 5-Phosphoribosylamine + Diphosphate + L-Glutamate <=> L-Glutamine + 5-Phospho-alpha-D-ribose 1-diphosphate + H2O (R01072, EC 2.4.2.14). Catalysed by amidophosphoribosyltransferase: Msip34_1540.
* L-Leucine <=> 4-Methyl-2-oxopentanoate. L-Leucine + 2-Oxoglutarate <=> 4-Methyl-2-oxopentanoate + L-Glutamate (R01090, EC 2.6.1.42). Catalysed by branched-chain amino acid aminotransferase: Msip34_2144.
* beta-D-Glucose <=> beta-D-Glucose 6-phosphate. ATP + beta-D-Glucose <=> ADP + beta-D-Glucose 6-phosphate (R01600, EC 2.7.1.2). Catalysed by glucokinase: Msip34_1274.
* Apo-[acyl-carrier protein] <=> Acyl-carrier protein. CoA + Apo-[acyl-carrier protein] <=> Adenosine 3',5'-bisphosphate + Acyl-carrier protein (R01625, EC 2.7.8.7). Catalysed by holo-[acyl-carrier protein] synthase: Msip34_1776.
* alpha-D-Glucose <=> alpha-D-Glucose 6-phosphate. ATP + alpha-D-Glucose <=> ADP + alpha-D-Glucose 6-phosphate (R01786, EC 2.7.1.2). Catalysed by glucokinase: Msip34_1274.
* N-Acetylornithine <=> N-Acetyl-L-glutamate 5-semialdehyde. N-Acetylornithine + 2-Oxoglutarate <=> N-Acetyl-L-glutamate 5-semialdehyde + L-Glutamate (R02283, EC 2.6.1.11). Catalysed by acetylornithine/N-succinyldiaminopimelate aminotransferase: Msip34_1561.
* 5-Phosphoribosylamine <=> 5'-Phosphoribosylglycinamide. ATP + 5-Phosphoribosylamine + Glycine <=> ADP + Orthophosphate + 5'-Phosphoribosylglycinamide (R04144, EC 6.3.4.13). Catalysed by phosphoribosylamine---glycine ligase: Msip34_0380, Msip34_2553.
* 5'-Phosphoribosyl-N-formylglycinamide <=> 2-(Formamido)-N1-(5'-phosphoribosyl)acetamidine. ATP + 5'-Phosphoribosyl-N-formylglycinamide + L-Glutamine + H2O <=> ADP + Orthophosphate + 2-(Formamido)-N1-(5'-phosphoribosyl)acetamidine + L-Glutamate (R04463, EC 6.3.5.3). Catalysed by phosphoribosylformylglycinamidine synthase: Msip34_0897.
* 2-(Formamido)-N1-(5'-phosphoribosyl)acetamidine <=> Aminoimidazole ribotide. ATP + 2-(Formamido)-N1-(5'-phosphoribosyl)acetamidine <=> ADP + Orthophosphate + Aminoimidazole ribotide (R04208, EC 6.3.3.1). Catalysed by phosphoribosylformylglycinamidine cyclo-ligase: Msip34_0221.
* Aminoimidazole ribotide <=> 5-Carboxyamino-1-(5-phospho-D-ribosyl)imidazole. ATP + Aminoimidazole ribotide + HCO3- <=> ADP + Orthophosphate + 5-Carboxyamino-1-(5-phospho-D-ribosyl)imidazole (R07404, EC 6.3.4.18). Catalysed by 5-(carboxyamino)imidazole ribonucleotide synthase: Msip34_0517.
* 5-Carboxyamino-1-(5-phospho-D-ribosyl)imidazole <=> 1-(5-Phospho-D-ribosyl)-5-amino-4-imidazolecarboxylate (R07405, EC 5.4.99.18). Catalysed by 5-(carboxyamino)imidazole ribonucleotide mutase: Msip34_0516.
* 1-(5-Phospho-D-ribosyl)-5-amino-4-imidazolecarboxylate <=> 1-(5'-Phosphoribosyl)-5-amino-4-(N-succinocarboxamide)-imidazole. ATP + 1-(5-Phospho-D-ribosyl)-5-amino-4-imidazolecarboxylate + L-Aspartate <=> ADP + Orthophosphate + 1-(5'-Phosphoribosyl)-5-amino-4-(N-succinocarboxamide)-imidazole (R04591, EC 6.3.2.6). Catalysed by phosphoribosylaminoimidazole-succinocarboxamide synthase: Msip34_0489.
* 1-(5'-Phosphoribosyl)-5-amino-4-(N-succinocarboxamide)-imidazole <=> 1-(5'-Phosphoribosyl)-5-amino-4-imidazolecarboxamide. 1-(5'-Phosphoribosyl)-5-amino-4-(N-succinocarboxamide)-imidazole <=> Fumarate + 1-(5'-Phosphoribosyl)-5-amino-4-imidazolecarboxamide (R04559, EC 4.3.2.2). Catalysed by adenylosuccinate lyase: Msip34_0992.
* 1-(5'-Phosphoribosyl)-5-amino-4-imidazolecarboxamide <=> 1-(5'-Phosphoribosyl)-5-formamido-4-imidazolecarboxamide. 10-Formyltetrahydrofolate + 1-(5'-Phosphoribosyl)-5-amino-4-imidazolecarboxamide <=> Tetrahydrofolate + 1-(5'-Phosphoribosyl)-5-formamido-4-imidazolecarboxamide (R04560, EC 2.1.2.3). Catalysed by phosphoribosylaminoimidazolecarboxamide formyltransferase / IMP cyclohydrolase: Msip34_0381.
* 5'-Phosphoribosylglycinamide <=> 5'-Phosphoribosyl-N-formylglycinamide. Formate + ATP + 5'-Phosphoribosylglycinamide <=> ADP + Orthophosphate + 5'-Phosphoribosyl-N-formylglycinamide (R06974, EC 6.3.1.21). Catalysed by phosphoribosylglycinamide formyltransferase 2: Msip34_1741.
* 2-Octaprenyl-6-methoxy-1,4-benzoquinone <=> 2-Octaprenyl-3-methyl-6-methoxy-1,4-benzoquinone. 2-Octaprenyl-6-methoxy-1,4-benzoquinone + S-Adenosyl-L-methionine <=> 2-Octaprenyl-3-methyl-6-methoxy-1,4-benzoquinone + S-Adenosyl-L-homocysteine (R04990). Catalysed by demethylmenaquinone methyltransferase / 2-methoxy-6-polyprenyl-1,4-benzoquinol methylase: Msip34_1998.
* 2-Octaprenyl-3-methyl-5-hydroxy-6-methoxy-1,4-benzoquinone <=> Ubiquinone-8. 2-Octaprenyl-3-methyl-5-hydroxy-6-methoxy-1,4-benzoquinone + S-Adenosyl-L-methionine <=> Ubiquinone-8 + S-Adenosyl-L-homocysteine (R05614, EC 2.1.1.64). Catalysed by 2-polyprenyl-6-hydroxyphenyl methylase / 3-demethylubiquinone-9 3-methyltransferase: Msip34_1679.
* Ethanol <=> Acetaldehyde. Ethanol + 2 Ferricytochrome cL <=> Acetaldehyde + 2 Ferrocytochrome cL + 2 H+ (R09127, EC 1.1.2.7). Catalysed by methanol dehydrogenase (cytochrome c) subunit 1: Msip34_0734; methanol dehydrogenase (cytochrome c) subunit 2: Msip34_0737.
* UDP-glucose <=> D-Glucose 1-phosphate. UTP + D-Glucose 1-phosphate <=> Diphosphate + UDP-glucose (R00289, EC 2.7.7.9). Catalysed by UTP--glucose-1-phosphate uridylyltransferase: Msip34_1819.
* D-Fructose <=> D-Fructose 6-phosphate. ATP + D-Fructose <=> ADP + D-Fructose 6-phosphate (R00760, EC 2.7.1.4). Catalysed by fructokinase: Msip34_2762.
* UDP-glucose <=> Sucrose 6'-phosphate. UDP-glucose + D-Fructose 6-phosphate <=> UDP + Sucrose 6'-phosphate (R00766, EC 2.4.1.14). Catalysed by sucrose-phosphate synthase: Msip34_2763.
* Prephytoene diphosphate <=> all-trans-Phytoene + Diphosphate (R07270, EC 2.5.1.32). Catalysed by 15-cis-phytoene synthase: Msip34_1420.
* Enzyme N6-(dihydrolipoyl)lysine + NAD+ <=> Enzyme N6-(lipoyl)lysine + NADH + H+ (R07618, EC 1.8.1.4). Catalysed by dihydrolipoyl dehydrogenase: Msip34_0657.

[Other genes on the map]
* Msip34_1389: fatty acid/phospholipid synthesis protein PlsX [K03621; EC 2.3.1.274]

[Modules complete in this genome]
* Valine/isoleucine biosynthesis, pyruvate => valine / 2-oxobutanoate => isoleucine (M00019)
* Cysteine biosynthesis, serine => cysteine (M00021)
* Shikimate pathway, phosphoenolpyruvate + erythrose-4P => chorismate (M00022)
* Tryptophan biosynthesis, chorismate => tryptophan (M00023)
* Histidine biosynthesis, PRPP => histidine (M00026)
* Threonine biosynthesis, aspartate => homoserine => threonine (M00018)
* Heme biosynthesis, plants and bacteria, glutamate => heme (M00121)
* Trehalose biosynthesis, D-glucose-1P => trehalose (M00565)
* Leucine biosynthesis, 2-oxoisovalerate => 2-oxoisocaproate (M00432)
* Siroheme biosynthesis, glutamyl-tRNA => siroheme (M00846)
* dTDP-L-Rha biosynthesis, Glc-1P => dTDP-L-Rha (M00793)
